One subsystem of AGORA2 Escherichia coli MS 69 1, a genome-scale metabolic model of Escherichia coli MS 69 1, version 2.01: 20 reactions and 16 genes.

1. 1-deoxy-D-xylulose 5-phosphate synthase, EC 4.1.3.37
   Glyceraldehyde 3-phosphate + H+ + Pyruvate => CO2 + 1-deoxy-D-xylulose 5-phosphate  (cytosol)
   Genes: 749531.3.2830.peg

2. 1-deoxy-D-xylulose reductoisomerase, reversible, EC 1.1.1.267
   1-deoxy-D-xylulose 5-phosphate + H+ + NADPH <=> 2-C-methyl-D-erythritol 4-phosphate + NADP+  (cytosol)
   Genes: HMPREF9534_RS03750 or WP_000811925.1

3. 2-C-methyl-D-erythritol 4-phosphate cytidylyltransferase, EC 2.7.7.60
   2-C-methyl-D-erythritol 4-phosphate + CTP + H+ => 4-(cytidine 5-diphospho)-2-C-methyl-D-erythritol + Diphosphate  (cytosol)
   Genes: HMPREF9534_RS01135 or WP_000246131.1

4. 4-(cytidine 5-diphospho)-2-C-methyl-D-erythritol kinase, EC 2.7.1.148
   4-(cytidine 5-diphospho)-2-C-methyl-D-erythritol + ATP => 2-phospho-4-(cytidine 5-diphospho)-2-C-methyl-D-erythritol + ADP + H+  (cytosol)
   Genes: HMPREF9534_RS23730

5. 2-C-methyl-D-erythritol 2,4-cyclodiphosphate synthase, EC 4.6.1.12
   2-phospho-4-(cytidine 5-diphospho)-2-C-methyl-D-erythritol => 2-C-methyl-D-erythritol 2,4-cyclodiphosphate + CMP  (cytosol)
   Genes: WP_001219242.1 or HMPREF9534_RS01140

6. 2C-methyl-D-erythritol 2,4 cyclodiphosphate dehydratase, EC 1.17.7.1
   2-C-methyl-D-erythritol 2,4-cyclodiphosphate + NADH => 1-hydroxy-2-methyl-2-(E)-butenyl 4-diphosphate + H2O + NAD+  (cytosol)
   Genes: HMPREF9534_RS06540

7. 1-hydroxy-2-methyl-2-(E)-butenyl 4-diphosphate reductase (dmpp), EC 1.17.1.2
   1-hydroxy-2-methyl-2-(E)-butenyl 4-diphosphate + H+ + NADH => Dimethylallyl diphosphate + H2O + NAD+  (cytosol)
   Genes: HMPREF9534_RS18310 or WP_001166411.1

8. Dimethylallyl-diphosphate:aspulvinone-E dimethylallyltransferase
   Aspulvinone E + 2 Dimethylallyl diphosphate <=> Aspulvinone H + 2 Diphosphate  (cytosol)
   Genes: HMPREF9534_RS13520

9. 4-hydroxy-3-methylbut-2-enyl diphosphate reductase (NADP), reversible, EC 1.17.1.2
   1-hydroxy-2-methyl-2-(E)-butenyl 4-diphosphate + H+ + NADPH <=> Dimethylallyl diphosphate + H2O + NADP+  (cytosol)
   Genes: HMPREF9534_RS18310 or WP_001166411.1

10. dimethylallyl-diphosphate:leachianone-G 2-dimethylallyltransferase
   Dimethylallyl diphosphate + Leachianone G <=> Diphosphate + Sophoraflavanone G  (cytosol)
   Genes: HMPREF9534_RS09160

11. dimethylallyl-diphosphate:naringenin 8-dimethylallyltransferase
   Dimethylallyl diphosphate + Naringenin <=> Flavaprenin + Diphosphate  (cytosol)
   Genes: HMPREF9534_RS10715

12. 1-hydroxy-2-methyl-2-(E)-butenyl 4-diphosphate reductase (ipdp), EC 1.17.1.2
   1-hydroxy-2-methyl-2-(E)-butenyl 4-diphosphate + H+ + NADH => H2O + Isopentenyl diphosphate + NAD+  (cytosol)
   Genes: WP_001166411.1 or HMPREF9534_RS18310

13. geranylgeranyltranstransferase, EC 2.5.1.81
   2-trans,6-trans,10-trans-geranylgeranyl diphosphate(3-) + Isopentenyl diphosphate => all-trans-Pentaprenyl diphosphate + Diphosphate  (cytosol)
   Genes: HMPREF9534_RS12295

14. trans-pentaprenyltranstransferase, EC 2.5.1.90
   Isopentenyl diphosphate + all-trans-Pentaprenyl diphosphate => all-trans-Hexaprenyl diphosphate + Diphosphate  (cytosol)
   Genes: HMPREF9534_RS12295

15. trans-hexaprenyltranstransferase, EC 2.5.1.30
   all-trans-Hexaprenyl diphosphate + Isopentenyl diphosphate => all-trans-Heptaprenyl diphosphate + Diphosphate  (cytosol)
   Genes: HMPREF9534_RS12295

16. all-trans-Heptaprenyltransferase, EC 2.5.1.90
   all-trans-Heptaprenyl diphosphate + Isopentenyl diphosphate => all-trans-Octaprenyl diphosphate + Diphosphate  (cytosol)
   Genes: HMPREF9534_RS12295

17. prenyl transferase, EC 2.5.1.30
   Farnesyl diphosphate + 4 Isopentenyl diphosphate => all-trans-Heptaprenyl diphosphate + 4 Diphosphate  (cytosol)

18. isopentenyl-diphosphateNAD(P)+ oxidoreductase, EC 1.17.1.2
   1-hydroxy-2-methyl-2-(E)-butenyl 4-diphosphate + H+ + NADPH => H2O + Isopentenyl diphosphate + NADP+  (cytosol)
   Genes: HMPREF9534_RS18310 or WP_001166411.1

19. S-prenyl-L-cysteine:oxygen oxidoreductase
   H2O + O2 + Prenyl-L-cysteine => L-cysteine + Hydrogen peroxide + Prenal  (cytosol)
   Genes: WP_001445813.1

20. solanesyl-diphosphate:4-hydroxybenzoate nonaprenyltransferase
   4-hydroxybenzoate + all-trans-Nonaprenyl diphosphate; solanesyl diphosphate <=> Nonaprenyl-4-hydroxybenzoate + Diphosphate  (cytosol)
   Genes: HMPREF9534_RS13520

Genes: HMPREF9534_RS23730, HMPREF9534_RS13520, HMPREF9534_RS18310, WP_001166411.1, HMPREF9534_RS03750, WP_000811925.1, 749531.3.2830.peg, HMPREF9534_RS12295, HMPREF9534_RS09160, HMPREF9534_RS06540, WP_001219242.1, HMPREF9534_RS01140, HMPREF9534_RS01135, WP_000246131.1, HMPREF9534_RS10715, WP_001445813.1

Subsystem: Terpenoid backbone biosynthesis